Cardiolipin Biosynthesis CL(10:0/13:0/i-18:0/22:0) (SMP0177371)

Organism: Homo sapiens
Category: Metabolic

Description:
Cardiolipin (CL) is an important component of the inner mitochondrial membrane where it constitutes about 20% of the total lipid composition. It is essential for the optimal function of numerous enzymes that are involved in mitochondrial energy metabolism (Wikipedia). Cardiolipin biosynthesis occurs mainly in the mitochondria, but there also exists an alternative synthesis route for CDP-diacylglycerol that takes place in the endoplasmic reticulum. This second route may supplement this pathway. All membrane-localized enzymes are coloured dark green in the image. First, dihydroxyacetone phosphate (or glycerone phosphate) from glycolysis is used by the cytosolic enzyme glycerol-3-phosphate dehydrogenase [NAD(+)] to synthesize sn-glycerol 3-phosphate. Second, the mitochondrial outer membrane enzyme glycerol-3-phosphate acyltransferase esterifies an acyl-group to the sn-1 position of sn-glycerol 3-phosphate to form 1-acyl-sn-glycerol 3-phosphate (lysophosphatidic acid or LPA). Third, the enzyme 1-acyl-sn-glycerol-3-phosphate acyltransferase converts LPA into phosphatidic acid (PA or 1,2-diacyl-sn-glycerol 3-phosphate) by esterifying an acyl-group to the sn-2 position of the glycerol backbone. PA is then transferred to the inner mitochondrial membrane to continue cardiolipin synthesis. Fourth, magnesium-dependent phosphatidate cytidylyltransferase catalyzes the conversion of PA into CDP-diacylglycerol. Fifth, CDP-diacylglycerol--glycerol-3-phosphate 3-phosphatidyltransferase synthesizes phosphatidylglycerophosphate (PGP). Sixth, phosphatidylglycerophosphatase and protein-tyrosine phosphatase dephosphorylates PGP to form phosphatidylglycerol (PG). Last, cardiolipin synthase catalyzes the synthesis of cardiolipin by transferring a phosphatidyl group from a second CDP-diacylglycerol to PG. It requires a divalent metal cation cofactor.

References:
PMID 16678169, PMID 21173190, PMID 22409430, PMID 16460752, PMID 24549054, PMID 7772607, PMID 14702039, PMID 17974005